A KEGG organism pathway
Organism: Crassaminicella thermophila (Prokaryotes > Bacteria > Clostridia > Crassaminicella)
Genes are placed on KEGG's reference pathway by orthology. The organism may not use every step.

Reaction sequence 1
Step 1: D-Fructose 6-phosphate => D-Glucosamine 6-phosphate. L-Glutamine + D-Fructose 6-phosphate <=> L-Glutamate + D-Glucosamine 6-phosphate (R00768, EC 2.6.1.16). Catalysed by glutamine---fructose-6-phosphate transaminase (isomerizing): glmS (FQB35_12905).
Step 2: D-Glucosamine 6-phosphate => alpha-D-Glucosamine 1-phosphate. alpha-D-Glucosamine 1-phosphate <=> D-Glucosamine 6-phosphate (R02060, EC 5.4.2.10). Catalysed by phosphoglucosamine mutase: FQB35_12910.
Step 3: alpha-D-Glucosamine 1-phosphate => N-Acetyl-alpha-D-glucosamine 1-phosphate. Acetyl-CoA + alpha-D-Glucosamine 1-phosphate <=> CoA + N-Acetyl-alpha-D-glucosamine 1-phosphate (R05332, EC 2.3.1.157). Catalysed by bifunctional UDP-N-acetylglucosamine pyrophosphorylase / glucosamine-1-phosphate N-acetyltransferase: glmU (FQB35_01105).
Step 4: N-Acetyl-alpha-D-glucosamine 1-phosphate => UDP-N-acetyl-alpha-D-glucosamine. UTP + N-Acetyl-alpha-D-glucosamine 1-phosphate <=> Diphosphate + UDP-N-acetyl-alpha-D-glucosamine (R00416, EC 2.7.7.23). Catalysed by bifunctional UDP-N-acetylglucosamine pyrophosphorylase / glucosamine-1-phosphate N-acetyltransferase: glmU.
Step 5: UDP-N-acetyl-alpha-D-glucosamine => UDP-N-acetyl-3-(1-carboxyvinyl)-D-glucosamine. Phosphoenolpyruvate + UDP-N-acetyl-alpha-D-glucosamine <=> UDP-N-acetyl-3-(1-carboxyvinyl)-D-glucosamine + Orthophosphate (R00660, EC 2.5.1.7). Catalysed by UDP-N-acetylglucosamine 1-carboxyvinyltransferase: murA (FQB35_05980), murA (FQB35_13550), FQB35_15115.
Step 6: UDP-N-acetyl-3-(1-carboxyvinyl)-D-glucosamine => UDP-N-acetylmuramate. UDP-N-acetylmuramate + NAD+ <=> UDP-N-acetyl-3-(1-carboxyvinyl)-D-glucosamine + NADH + H+ (R03191, EC 1.3.1.98). Catalysed by UDP-N-acetylmuramate dehydrogenase: murB (FQB35_03945). Alternatively: UDP-N-acetylmuramate + NADP+ <=> UDP-N-acetyl-3-(1-carboxyvinyl)-D-glucosamine + NADPH + H+ (R03192, EC 1.3.1.98). Catalysed by UDP-N-acetylmuramate dehydrogenase: murB.

Reaction sequence 2
Step 1: Sedoheptulose 7-phosphate <=> D-glycero-beta-D-manno-Heptose 7-phosphate (R05645, EC 5.3.1.28). Catalysed by D-sedoheptulose 7-phosphate isomerase: FQB35_11415.
Step 2: D-glycero-beta-D-manno-Heptose 7-phosphate => D-glycero-beta-D-manno-Heptose 1,7-bisphosphate. ATP + D-glycero-beta-D-manno-Heptose 7-phosphate <=> ADP + D-glycero-beta-D-manno-Heptose 1,7-bisphosphate (R05646, EC 2.7.1.167). Catalysed by D-glycero-beta-D-manno-heptose-7-phosphate kinase: FQB35_11425.
Step 3: D-glycero-beta-D-manno-Heptose 1,7-bisphosphate => D-glycero-beta-D-manno-Heptose 1-phosphate. D-glycero-beta-D-manno-Heptose 1,7-bisphosphate + H2O <=> D-glycero-beta-D-manno-Heptose 1-phosphate + Orthophosphate (R05647, EC 3.1.3.82). Catalysed by D-glycero-D-manno-heptose 1,7-bisphosphate phosphatase: FQB35_10980, gmhB (FQB35_11420).
Step 4: D-glycero-beta-D-manno-Heptose 1-phosphate => ADP-D-glycero-beta-D-manno-heptose. ATP + D-glycero-beta-D-manno-Heptose 1-phosphate <=> Diphosphate + ADP-D-glycero-beta-D-manno-heptose (R05644, EC 2.7.7.70). Catalysed by D-glycero-beta-D-manno-heptose 1-phosphate adenylyltransferase: FQB35_11430.
Step 5: ADP-D-glycero-beta-D-manno-heptose <=> ADP-L-glycero-beta-D-manno-heptose (R05176, EC 5.1.3.20). Catalysed by ADP-L-glycero-D-manno-heptose 6-epimerase: rfaD (FQB35_11435).

Reaction sequence 3
Step 1: D-Glucose 1-phosphate => dTDP-glucose. dTTP + D-Glucose 1-phosphate <=> Diphosphate + dTDP-glucose (R02328, EC 2.7.7.24). Catalysed by glucose-1-phosphate thymidylyltransferase: FQB35_09200.
Step 2: dTDP-glucose => dTDP-4-oxo-6-deoxy-D-glucose. dTDP-glucose <=> dTDP-4-oxo-6-deoxy-D-glucose + H2O (R06513, EC 4.2.1.46). Catalysed by dTDP-glucose 4,6-dehydratase: rfbB (FQB35_09210).
Step 3: dTDP-4-oxo-6-deoxy-D-glucose <=> dTDP-4-dehydro-beta-L-rhamnose (R06514, EC 5.1.3.13). Catalysed by dTDP-4-dehydrorhamnose 3,5-epimerase: rfbC (FQB35_09215).
Step 4: dTDP-4-dehydro-beta-L-rhamnose => dTDP-L-rhamnose. dTDP-L-rhamnose + NADP+ <=> dTDP-4-dehydro-beta-L-rhamnose + NADPH + H+ (R02777, EC 1.1.1.133). Catalysed by dTDP-4-dehydrorhamnose reductase: rfbD (FQB35_09205).

Reaction sequence 4
Step 1: alpha-D-Glucose => alpha-D-Glucose 6-phosphate. ATP + alpha-D-Glucose <=> ADP + alpha-D-Glucose 6-phosphate (R01786, EC 2.7.1.2). Catalysed by glucokinase: FQB35_05550.
Step 2: alpha-D-Glucose 6-phosphate => D-Glucose 1-phosphate. D-Glucose 1-phosphate <=> alpha-D-Glucose 6-phosphate (R00959, EC 5.4.2.2). Catalysed by phosphoglucomutase: FQB35_02705, FQB35_13425.
Step 3: D-Glucose 1-phosphate => UDP-glucose. UTP + D-Glucose 1-phosphate <=> Diphosphate + UDP-glucose (R00289, EC 2.7.7.9). Catalysed by UTP--glucose-1-phosphate uridylyltransferase: galU (FQB35_02310).

Reaction sequence 5
Step 1: UDP-glucose => UDP-glucuronate. UDP-glucose + H2O + 2 NAD+ <=> UDP-glucuronate + 2 NADH + 2 H+ (R00286, EC 1.1.1.22). Catalysed by UDPglucose 6-dehydrogenase: FQB35_00245.
Step 2: UDP-glucuronate <=> UDP-D-galacturonate (R01385, EC 5.1.3.6). Catalysed by UDP-glucuronate 4-epimerase: FQB35_02635.

Reaction sequence 6
Step 1: UDP-N-acetyl-alpha-D-glucosamine <=> UDP-N-acetyl-D-mannosamine (R00420, EC 5.1.3.14). Catalysed by UDP-N-acetylglucosamine 2-epimerase (non-hydrolysing): FQB35_13650.
Step 2: UDP-N-acetyl-D-mannosamine => UDP-N-acetyl-D-mannosaminouronate. UDP-N-acetyl-D-mannosamine + 2 NAD+ + H2O <=> UDP-N-acetyl-D-mannosaminouronate + 2 NADH + 2 H+ (R03317, EC 1.1.1.336). Catalysed by UDP-N-acetyl-D-mannosaminuronic acid dehydrogenase: FQB35_13470.

Reaction sequence 7 (genes listed for only part of it)
Step 1: Sedoheptulose 7-phosphate <=> D-glycero-alpha-D-manno-Heptose 7-phosphate (R09769, EC 5.3.1.28). Catalysed by D-sedoheptulose 7-phosphate isomerase: FQB35_11415.
Step 2: D-glycero-alpha-D-manno-Heptose 7-phosphate => D-glycero-alpha-D-manno-Heptose 1,7-bisphosphate. Reaction R09770. No gene is listed for this step.
Step 3: D-glycero-alpha-D-manno-Heptose 1,7-bisphosphate => D-glycero-alpha-D-manno-Heptose 1-phosphate. D-glycero-alpha-D-manno-Heptose 1,7-bisphosphate + H2O <=> D-glycero-alpha-D-manno-Heptose 1-phosphate + Orthophosphate (R09771, EC 3.1.3.83). Catalysed by D-glycero-D-manno-heptose 1,7-bisphosphate phosphatase: FQB35_10980, gmhB.
Step 4: D-glycero-alpha-D-manno-Heptose 1-phosphate => GDP-D-glycero-alpha-D-manno-heptose. Reaction R09772. No gene is listed for this step.

Further reactions
- D-Glucose 1-phosphate => CDP-glucose. CTP + D-Glucose 1-phosphate <=> Diphosphate + CDP-glucose (R00956, EC 2.7.7.33). Catalysed by glucose-1-phosphate cytidylyltransferase: rfbF (FQB35_06750).
- GDP-4-dehydro-6-deoxy-D-mannose => GDP-4-amino-4,6-dideoxy-alpha-D-mannose. GDP-4-amino-4,6-dideoxy-alpha-D-mannose + 2-Oxoglutarate <=> GDP-4-dehydro-6-deoxy-D-mannose + L-Glutamate (R10460, EC 2.6.1.102). Catalysed by perosamine synthetase: FQB35_02455.
- 2,4-Diacetamido-2,4,6-trideoxy-D-mannopyranose => N,N'-Diacetyllegionaminate. 2,4-Diacetamido-2,4,6-trideoxy-D-mannopyranose + Phosphoenolpyruvate + H2O <=> N,N'-Diacetyllegionaminate + Orthophosphate (R10304, EC 2.5.1.101). Catalysed by N,N'-diacetyllegionaminate synthase: neuB (FQB35_02420).
- alpha-D-Glucose 6-phosphate <=> D-Fructose 6-phosphate (R13199, EC 5.3.1.9). Catalysed by glucose-6-phosphate isomerase: FQB35_03445.

Name of this pathway: Biosynthesis of nucleotide sugars - Crassaminicella thermophila
KEGG pathway crs01250
Class: Pathway map

Modules complete in this genome
- ADP-LDmanHep biosynthesis, sedoheptulose-7P => ADP-LDmanHep (M00064)
- UDP-Glc biosynthesis, Glc => UDP-Glc (M00549)
- dTDP-L-Rha biosynthesis, Glc-1P => dTDP-L-Rha (M00793)
- UDP-GlcNAc biosynthesis, prokaryotes, Fru-6P => UDP-GlcNAc (M00909)
- UDP-MurNAc biosynthesis, Fru-6P => UDP-MurNAc (M00995)
- UDP-GlcA/GalA biosynthesis, UDP-Glc => UDP-GlcA => UDP-GalA (M00999)
- UDP-ManNAcA biosynthesis, UDP-GlcNAc => UDP-ManNAcA (M01014)
